blankName (saracardoso/Metabolic_Models): Transport reactions (part 16 of 23)
Organism: Homo sapiens
4034 reactions and 586 genes.

2818. Transport of N-Acetylmethionine, Extracellular, EC 3.1.4.2
   Na+ [cytosol] + N-acetylmethionine [cytosol] => Na+ [extracellular] + N-acetylmethionine [extracellular]
   Genes: SLC13A3
   Evidence: PMID 15337171, 21554324 Closed in the default model.

2819. Transport of N-Acetylmethionine, Intracellular, EC 3.5.1.17
   N-acetylmethionine [cytosol] => N-acetylmethionine [mitochondria]
   Evidence: PMID 15337171, 21554324 Closed in the default model.

2820. Transport of Lithocholate, Intracellular
   lithocholate [endoplasmic reticulum] => lithocholate [cytosol] Closed in the default model.

2821. Transport of Lithocholate, Intracellular
   lithocholate [peroxisome] => lithocholate [cytosol] Closed in the default model.

2822. Transport of Deoxycholate
   3alpha,12alpha-dihydroxy-5beta-cholanate [cytosol] + ATP [cytosol] + H2O [cytosol] => ADP [cytosol] + H+ [cytosol] + Pi [cytosol] + 3alpha,12alpha-dihydroxy-5beta-cholanate [extracellular]
   Genes: ABCB11 or ABCC3 or ABCC11 Closed in the default model.

2823. Transport of 13(S)-HPODE, Active
   13(S)-HPODE [cytosol] + ATP [cytosol] + H2O [cytosol] => ADP [cytosol] + H+ [cytosol] + Pi [cytosol] + 13(S)-HPODE [extracellular]
   Evidence: PMID 9831619, 5555776, 23104810 Closed in the default model.

2824. Transport of 13(S)-HPODE, Diffusion
   13(S)-HPODE [cytosol] <=> 13(S)-HPODE [extracellular]

2825. Transport of 5(S)-HETE, Active Transport
   5(S)-HETE [cytosol] + ATP [cytosol] + H2O [cytosol] => ADP [cytosol] + H+ [cytosol] + Pi [cytosol] + 5(S)-HETE [extracellular]
   Evidence: PMID 9831619, 5555776, 23104810 Closed in the default model.

2826. Transport of 5(S)-HETE, Diffusion
   5(S)-HETE [cytosol] <=> 5(S)-HETE [extracellular]

2827. Transport of Taurodeoxycholate
   ATP [cytosol] + H2O [cytosol] + taurodeoxycholate [cytosol] => ADP [cytosol] + H+ [cytosol] + Pi [cytosol] + taurodeoxycholate [extracellular]
   Genes: ABCB11 or ABCC3 or ABCC11
   Rhea 50081, 50080 Closed in the default model.

2828. Transport of Prostaglandin A2, Intracellular
   prostaglandin A2 [mitochondria] => prostaglandin A2 [cytosol] Closed in the default model.

2829. Transport of Prostaglandin J2, Diffusion
   prostaglandin J2 [cytosol] => prostaglandin J2 [extracellular] Closed in the default model.

2830. Transport of Lipoxin A4, Proton Symport
   H+ [cytosol] + lipoxin A4 [cytosol] <=> H+ [extracellular] + lipoxin A4 [extracellular]
   Evidence: PMID 7810593

2831. Transport of Lipoxin B4, Proton Symport
   H+ [cytosol] + lipoxin B4 [cytosol] => H+ [extracellular] + lipoxin B4 [extracellular]
   Evidence: PMID 7810593 Closed in the default model.

2832. Transport of Anandamide, Diffusion
   anandamide [cytosol] <=> anandamide [extracellular]
   Evidence: PMID 15979096, 15930521

2833. Transport of 5, 6-EET, Active Transport
   5,6-EET [cytosol] + ATP [cytosol] + H2O [cytosol] => ADP [cytosol] + H+ [cytosol] + Pi [cytosol] + 5,6-EET [extracellular]
   Evidence: PMID 9831619, 5555776, 23104810 Closed in the default model.

2834. Transport of 5, 6-EET, Diffusion
   5,6-EET [cytosol] <=> 5,6-EET [extracellular]

2835. Transport of 8, 9-EET, Diffusion
   8,9-EET [cytosol] <=> 8,9-EET [extracellular]

2836. Transport of 8, 9-EET, Active Transport
   8,9-EET [cytosol] + ATP [cytosol] + H2O [cytosol] => ADP [cytosol] + H+ [cytosol] + Pi [cytosol] + 8,9-EET [extracellular]
   Evidence: PMID 9831619, 5555776, 23104810 Closed in the default model.

2837. Transport of 9 (10)-Epome, Active Transport
   9(10)-EpOME [cytosol] + ATP [cytosol] + H2O [cytosol] => ADP [cytosol] + H+ [cytosol] + Pi [cytosol] + 9(10)-EpOME [extracellular]
   Evidence: PMID 9831619, 5555776, 23104810 Closed in the default model.

2838. Transport of 9 (10)-Epome, Diffusion
   9(10)-EpOME [cytosol] <=> 9(10)-EpOME [extracellular]

2839. Transport of 12 (13)-Epome, FATP
   12(13)-EpOME [cytosol] + ATP [cytosol] + H2O [cytosol] => ADP [cytosol] + H+ [cytosol] + Pi [cytosol] + 12(13)-EpOME [extracellular]
   Evidence: PMID 9831619, 5555776, 23104810 Closed in the default model.

2840. Transport of 12 (13)-Epome, Diffusion
   12(13)-EpOME [cytosol] <=> 12(13)-EpOME [extracellular]

2841. Transport of 6-Oxo-Prostaglandin F1Alpha, Intracellular
   6-oxo-prostaglandin F1alpha [endoplasmic reticulum] <=> 6-oxo-prostaglandin F1alpha [cytosol]

2842. Transport of 5Beta-Cholestane-3Alpha, 7Alpha, 12Alpha, 24S, 25-Pentol, Active Transport
   ATP [cytosol] + H2O [cytosol] + 5beta-cholestane-3alpha,7alpha,12alpha,24s,25-pentol [cytosol] => ADP [cytosol] + H+ [cytosol] + Pi [cytosol] + 5beta-cholestane-3alpha,7alpha,12alpha,24s,25-pentol [extracellular]
   Genes: ABCB11 or ABCC3 or ABCC11 Closed in the default model.

2843. Active Transport of 8-Dehydrocholesterol
   ATP [cytosol] + H2O [cytosol] + 8-Dehydrocholesterol [cytosol] => ADP [cytosol] + H+ [cytosol] + Pi [cytosol] + 8-Dehydrocholesterol [extracellular] Closed in the default model.

2844. Transport of 8-Dehydrocholesterol, Diffusion
   8-Dehydrocholesterol [cytosol] => 8-Dehydrocholesterol [extracellular] Closed in the default model.

2845. Transport of Acetyl-Alanine
   N-acetyl-L-alanine [cytosol] => N-acetyl-L-alanine [extracellular] Closed in the default model.

2846. Transport of N-Acetyl-L-Asparagine
   N-acetyl-L-asparagine [cytosol] => N-acetyl-L-asparagine [extracellular] Closed in the default model.

2847. Transport for Beta-Hydroxy-Beta-Methylbutyrate
   beta-hydroxy-beta-methylbutyrate [cytosol] <=> beta-hydroxy-beta-methylbutyrate [extracellular]

2848. Transport of 6-Trans-Leukotriene B4, Active Transport
   6-trans-LTB4 [cytosol] + ATP [cytosol] + H2O [cytosol] => ADP [cytosol] + H+ [cytosol] + Pi [cytosol] + 6-trans-LTB4 [extracellular]
   Evidence: PMID 7966417

2849. Transport of Cis, Cis-11, 14-Eicosadienoyl Coenzyme A, Active Transport
   ATP [cytosol] + H2O [cytosol] + Cis,Cis-11,14-Eicosadienoic Acid [cytosol] => ADP [cytosol] + H+ [cytosol] + Pi [cytosol] + Cis,Cis-11,14-Eicosadienoic Acid [extracellular]
   Evidence: PMID 24653705, 9831619, 5555776, 23104810 Closed in the default model.

2850. Transport of Cis, Cis-11, 14-Eicosadienoyl Coenzyme A, Diffusion
   Cis,Cis-11,14-Eicosadienoic Acid [cytosol] <=> Cis,Cis-11,14-Eicosadienoic Acid [extracellular]

2851. Transport of Androsterone Sulfate
   androsterone sulfate [cytosol] <=> androsterone sulfate [extracellular]
   Evidence: PMID 20649839, 16317684

2852. Transport of 5, 12, 20-Trihete, Active Transport
   5,12,20-TriHETE [cytosol] + ATP [cytosol] + H2O [cytosol] => ADP [cytosol] + H+ [cytosol] + Pi [cytosol] + 5,12,20-TriHETE [extracellular]
   Evidence: PMID 7966417 Closed in the default model.

2853. Transport of Leukotriene B5, Active Transport
   ATP [cytosol] + H2O [cytosol] + leukotriene B5 [cytosol] => ADP [cytosol] + H+ [cytosol] + Pi [cytosol] + leukotriene B5 [extracellular]
   Evidence: PMID 7966417

2854. Intracellular Transport of Cortisone
   cortisone [endoplasmic reticulum] => cortisone [cytosol]
   Evidence: PMID 20649839, 16317684 Closed in the default model.

2855. Extracellular Transport of Cortisone
   cortisone [cytosol] <=> cortisone [extracellular]
   Evidence: PMID 20649839, 16317684

2856. Transport of Dodecanedioic Acid by FATP
   ATP [cytosol] + H2O [cytosol] + Dodecanedioic Acid [cytosol] => ADP [cytosol] + H+ [cytosol] + Pi [cytosol] + Dodecanedioic Acid [extracellular]
   Evidence: PMID 24653705, 9831619, 5555776, 23104810 Closed in the default model.

2857. Transport of Dodecanedioic Acid by Diffusion
   Dodecanedioic Acid [cytosol] <=> Dodecanedioic Acid [extracellular]

2858. Transport of N-Formimidoyl-L-Glutamate
   N-formimino-L-glutamate [cytosol] => N-formimino-L-glutamate [extracellular] Closed in the default model.

2859. Transport of Galactitol
   galactitol [cytosol] <=> galactitol [extracellular]
   Rhea 33146, 33143

2860. Transport of Glycerol-2-Phosphate
   2 H+ [cytosol] + Glycerol 2-Phosphate [cytosol] => 2 H+ [extracellular] + Glycerol 2-Phosphate [extracellular] Closed in the default model.

2861. Transport of Hexadecanediocacid by FATP
   ATP [cytosol] + H2O [cytosol] + Hexadecanediocacid [cytosol] => ADP [cytosol] + H+ [cytosol] + Pi [cytosol] + Hexadecanediocacid [extracellular]
   Evidence: PMID 24653705, 9831619, 5555776, 23104810 Closed in the default model.

2862. Transport of Hexadecanediocacid by Diffusion
   Hexadecanediocacid [cytosol] <=> Hexadecanediocacid [extracellular]
   Evidence: PMID 10331655, 11478366

2863. Transport of Homogentisate
   homogentisate [cytosol] <=> homogentisate [extracellular]

2864. Transport of Homocitrulline
   Homocitrulline [cytosol] <=> Homocitrulline [extracellular]

2865. 3- (3-Hydroxyphenyl)Propionate Transport via Proton Symport, Reversible into Caco 2 Cells
   H+ [extracellular] + 3-(3-Hydroxy-Phenyl)Propionate [extracellular] <=> H+ [cytosol] + 3-(3-Hydroxy-Phenyl)Propionate [cytosol]
   Evidence: PMID 15479001, 12663291, 12739169
   MetaNetX MNXR100696

2866. Transport of Hexanoate, Peroxisome
   hexanoyl-CoA [peroxisome] => hexanoyl-CoA [cytosol] Closed in the default model.

2867. MAR00169
   hexanoyl-CoA [cytosol] <=> hexanoyl-CoA [mitochondria]
   Genes: DBI

2868. Transport of Hexanoate, Cytosol
   hexanoyl-CoA [cytosol] <=> hexanoyl-CoA [extracellular]

2869. Transport of W-Carboxy Leukotriene B4, Active Transport
   20-COOH-LTB4 [cytosol] + ATP [cytosol] + H2O [cytosol] => ADP [cytosol] + H+ [cytosol] + Pi [cytosol] + 20-COOH-LTB4 [extracellular]
   Evidence: PMID 7966417 Closed in the default model.

2870. Transport of W-Hydroxyl Leukotriene B4, Intracellular Transport
   20-OH-LTB4 [endoplasmic reticulum] + ATP [endoplasmic reticulum] + H2O [endoplasmic reticulum] => 20-OH-LTB4 [cytosol] + ADP [endoplasmic reticulum] + H+ [endoplasmic reticulum] + Pi [endoplasmic reticulum]
   Evidence: PMID 7966417 Closed in the default model.

2871. Transport of W-Hydroxyl Leukotriene B4, Active Transport
   20-OH-LTB4 [cytosol] + ATP [cytosol] + H2O [cytosol] => ADP [cytosol] + H+ [cytosol] + Pi [cytosol] + 20-OH-LTB4 [extracellular]
   Evidence: PMID 7966417 Closed in the default model.

2872. Transport of L-Pipecolic Acid by Sodium Symport, Extracellular
   Na+ [cytosol] + L-pipecolate [cytosol] <=> Na+ [extracellular] + L-pipecolate [extracellular]
   Evidence: PMID 7464982

2873. Transport of L-Pipecolic Acid by Sodium Symport, Intracellular
   Na+ [cytosol] + L-pipecolate [cytosol] <=> L-pipecolate [peroxisome] + Na+ [peroxisome]
   Evidence: PMID 7464982

2874. Transport of Lathosterol, Energy Dependant
   ATP [cytosol] + H2O [cytosol] + lathosterol [cytosol] => ADP [cytosol] + H+ [cytosol] + Pi [cytosol] + lathosterol [extracellular] Closed in the default model.

2875. Transport of Lathosterol, Diffusion
   lathosterol [cytosol] <=> lathosterol [extracellular]

2876. Transport of (R)-Mevalonate
   (R)-mevalonate [cytosol] <=> (R)-mevalonate [extracellular]
   Evidence: PMID 3643925

2877. Transport of N- (Omega)-Hydroxyarginine, Diffusion
   N-(omega)-hydroxyarginine [cytosol] => N-(omega)-hydroxyarginine [extracellular] Closed in the default model.

2878. Transport of Phenylacetate by Diffusion
   phenylacetate [cytosol] <=> phenylacetate [extracellular]

2879. Transport of Erythro-5-Hydroxy-L-Lysinium, Diffusion
   L-hydroxylysine [cytosol] <=> L-hydroxylysine [extracellular]

2880. Transport of O-Phospho-L-Serine, Diffusion
   3-phosphoserine [cytosol] <=> 3-phosphoserine [extracellular]

2881. Transport of L-Saccharopinate, Intracellular
   saccharopine [cytosol] => saccharopine [mitochondria] Closed in the default model.

2882. Transport of L-Saccharopinate, Extracellular
   saccharopine [cytosol] => saccharopine [extracellular] Closed in the default model.

2883. Transport of Sebacic Acid by Diffusion
   Sebacicacid [cytosol] <=> Sebacicacid [extracellular]
   Evidence: PMID 20086080, 16829065, 19801636, 10446294

2884. Transport of Suberic Acid by Diffusion
   Suberic Acid [cytosol] <=> Suberic Acid [extracellular]
   Evidence: PMID 20086080, 16829065, 19801636, 10446294

2885. Transport of Cis-5, 8-Tetradecadienoic Acid, Active Transport
   ATP [cytosol] + H2O [cytosol] + Cia-5,8, Tetradecadienoic Acid [cytosol] => ADP [cytosol] + H+ [cytosol] + Pi [cytosol] + Cia-5,8, Tetradecadienoic Acid [extracellular]
   Evidence: PMID 24653705, 9831619, 5555776, 23104810 Closed in the default model.

2886. Transport of Cis-5, 8-Tetradecadienoic Acid, Diffusion
   Cia-5,8, Tetradecadienoic Acid [cytosol] => Cia-5,8, Tetradecadienoic Acid [extracellular] Closed in the default model.

2887. Transport of L-Threonate by Active Transport
   ATP [cytosol] + H2O [cytosol] + threonate [cytosol] => ADP [cytosol] + H+ [cytosol] + Pi [cytosol] + threonate [extracellular]
   Evidence: PMID 10420182 Closed in the default model.

2888. Transport of Urocanate
   urocanate [cytosol] <=> urocanate [extracellular]

2889. Transport of W-Hydroxyl Arachidonic Acid, Intracellular
   10-HETE [endoplasmic reticulum] + ATP [endoplasmic reticulum] + H2O [endoplasmic reticulum] => 10-HETE [cytosol] + ADP [endoplasmic reticulum] + H+ [endoplasmic reticulum] + Pi [endoplasmic reticulum]
   Evidence: PMID 24653705, 9831619, 5555776, 23104810 Closed in the default model.

2890. Transport of Acetyl Isoleucine, Intracellular
   Acetyl Isoleucine (Chemspider Id: 9964364) [mitochondria] => Acetyl Isoleucine (Chemspider Id: 9964364) [cytosol] Closed in the default model.

2891. Transport of Acetyl Isoleucine, Extracellular
   Acetyl Isoleucine (Chemspider Id: 9964364) [cytosol] => Acetyl Isoleucine (Chemspider Id: 9964364) [extracellular] Closed in the default model.

2892. Transport of Acetyl Leucine, Intracellular
   N-Acetylleucine [mitochondria] => N-Acetylleucine [cytosol] Closed in the default model.

2893. Transport of Acetyl Leucine, Extracellular
   N-Acetylleucine [cytosol] => N-Acetylleucine [extracellular] Closed in the default model.

2894. Transport of Acetyl Homoserine, Intracellular
   Acetylhomoserine [mitochondria] => Acetylhomoserine [cytosol] Closed in the default model.

2895. Transport of Acetyl Homoserine, Extracellular
   Acetylhomoserine [cytosol] => Acetylhomoserine [extracellular] Closed in the default model.

2896. Transport of Phenylacetylglycine, Extracellular
   Phenylacetylglycine_phacgly [cytosol] => Phenylacetylglycine_phacgly [extracellular] Closed in the default model.

2897. Transport of Estriol
   ATP [cytosol] + estriol [cytosol] + H2O [cytosol] => ADP [cytosol] + estriol [extracellular] + H+ [cytosol] + Pi [cytosol]
   Evidence: PMID 19489700 Closed in the default model.

2898. P-Cresol Uptake into the Liver
   P-Cresol [extracellular] => P-Cresol [cytosol]
   Evidence: PMID 21343587 Closed in the default model.

2899. Transport of Trehalose, Reversible
   trehalose [extracellular] => trehalose [cytosol]
   Evidence: PMID 12065209 Closed in the default model.

2900. Transport of 16Alpha-Hydroxyestrone
   16alpha-hydroxyestrone [cytosol] <=> 16alpha-hydroxyestrone [extracellular]
   Evidence: PMID 24870542

2901. Transport of Maltotetraose, Reversible
   maltotetraose [extracellular] <=> maltotetraose [cytosol]
   Evidence: PMID 24870542
   MetaNetX MNXR101361

2902. Transport of 6,7-Dihydrobiopterin
   dihydrobiopterin [cytosol] <=> dihydrobiopterin [extracellular]
   Evidence: PMID 24870542

2903. Transport of AlaArgCys, Extracellular
   H+ [extracellular] + Alanyl-Arginyl-Cysteine [extracellular] => H+ [cytosol] + Alanyl-Arginyl-Cysteine [cytosol]
   Genes: SLC15A1 or SLC15A2 Closed in the default model.

2904. Transport of AlaArgGly, Extracellular
   H+ [extracellular] + Alanyl-Arginyl-Glycine [extracellular] => H+ [cytosol] + Alanyl-Arginyl-Glycine [cytosol]
   Genes: SLC15A1 or SLC15A2 Closed in the default model.

2905. Transport of AlaAsnLeu, Extracellular
   H+ [extracellular] + Alanyl-Asparaginyl-Leucine [extracellular] => H+ [cytosol] + Alanyl-Asparaginyl-Leucine [cytosol]
   Genes: SLC15A1 or SLC15A2 Closed in the default model.

2906. Transport of AlaGlyLys, Extracellular
   H+ [extracellular] + Alanyl-Glycyl-Lysine [extracellular] => H+ [cytosol] + Alanyl-Glycyl-Lysine [cytosol]
   Genes: SLC15A1 or SLC15A2 Closed in the default model.

2907. Transport of AlaHisAla, Extracellular
   H+ [extracellular] + Alanyl-Histidyl-Alanine [extracellular] => H+ [cytosol] + Alanyl-Histidyl-Alanine [cytosol]
   Genes: SLC15A1 or SLC15A2 Closed in the default model.

2908. Transport of AlaLysThr, Extracellular
   H+ [extracellular] + Alanyl-Lysine-Threonine [extracellular] => H+ [cytosol] + Alanyl-Lysine-Threonine [cytosol]
   Genes: SLC15A1 or SLC15A2 Closed in the default model.

2909. Transport of ArgAlaAla, Extracellular
   H+ [extracellular] + Arginyl-Alanyl-Alanine [extracellular] => H+ [cytosol] + Arginyl-Alanyl-Alanine [cytosol]
   Genes: SLC15A1 or SLC15A2 Closed in the default model.

2910. Transport of ArgAlaPhe, Extracellular
   H+ [extracellular] + Arginyl-Alanine-Phenylalanine [extracellular] => H+ [cytosol] + Arginyl-Alanine-Phenylalanine [cytosol]
   Genes: SLC15A1 or SLC15A2 Closed in the default model.

2911. Transport of ArgAlaThr, Extracellular
   H+ [extracellular] + Arginyl-Alanyl-Threonine [extracellular] => H+ [cytosol] + Arginyl-Alanyl-Threonine [cytosol]
   Genes: SLC15A1 or SLC15A2 Closed in the default model.

2912. Transport of ArgArg, Extracellular
   H+ [extracellular] + Arginyl-Arginine [extracellular] => H+ [cytosol] + Arginyl-Arginine [cytosol]
   Genes: SLC15A1 or SLC15A2 Closed in the default model.

2913. Transport of ArgArgLys, Extracellular
   H+ [extracellular] + Arginyl-Arginyl-Lysine [extracellular] => H+ [cytosol] + Arginyl-Arginyl-Lysine [cytosol]
   Genes: SLC15A1 or SLC15A2 Closed in the default model.

2914. Transport of ArgArgMet, Extracellular
   H+ [extracellular] + Arginyl-Arginyl-Metheonine [extracellular] => H+ [cytosol] + Arginyl-Arginyl-Metheonine [cytosol]
   Genes: SLC15A1 or SLC15A2 Closed in the default model.

2915. Transport of ArgCysGly, Extracellular
   H+ [extracellular] + Arginyl-Cystinyl-Glycine [extracellular] => H+ [cytosol] + Arginyl-Cystinyl-Glycine [cytosol]
   Genes: SLC15A1 or SLC15A2 Closed in the default model.

2916. Transport of ArgCysSer, Extracellular
   H+ [extracellular] + Arginyl-Cystinyl-Serine [extracellular] => H+ [cytosol] + Arginyl-Cystinyl-Serine [cytosol]
   Genes: SLC15A1 or SLC15A2 Closed in the default model.

2917. Transport of ArgGluGlu, Extracellular
   H+ [extracellular] + Arginyl-Glutamyl-Glutamate [extracellular] => H+ [cytosol] + Arginyl-Glutamyl-Glutamate [cytosol]
   Genes: SLC15A1 or SLC15A2 Closed in the default model.

2918. Transport of ArgGluPro, Extracellular
   H+ [extracellular] + Arginyl-Glutamyl-Proline [extracellular] => H+ [cytosol] + Arginyl-Glutamyl-Proline [cytosol]
   Genes: SLC15A1 or SLC15A2 Closed in the default model.

2919. Transport of ArgGlyGly, Extracellular
   H+ [extracellular] + Arginyl-Glycyl-Glycine [extracellular] => H+ [cytosol] + Arginyl-Glycyl-Glycine [cytosol]
   Genes: SLC15A1 or SLC15A2 Closed in the default model.

2920. Transport of ArgHisThr, Extracellular
   H+ [extracellular] + Arginyl-Histidyl-Threonine [extracellular] => H+ [cytosol] + Arginyl-Histidyl-Threonine [cytosol]
   Genes: SLC15A1 or SLC15A2 Closed in the default model.

2921. Transport of ArgLeuPhe, Extracellular
   H+ [extracellular] + Arginyl-Leucyl-Phenylalanine [extracellular] => H+ [cytosol] + Arginyl-Leucyl-Phenylalanine [cytosol]
   Genes: SLC15A1 or SLC15A2 Closed in the default model.

2922. Transport of ArgLysAsp, Extracellular
   H+ [extracellular] + Arginyl-Lysyl-Aspartate [extracellular] => H+ [cytosol] + Arginyl-Lysyl-Aspartate [cytosol]
   Genes: SLC15A1 or SLC15A2 Closed in the default model.

2923. Transport of ArgPheArg, Extracellular
   H+ [extracellular] + Arginyl-Phenylalanine-Arginine [extracellular] => H+ [cytosol] + Arginyl-Phenylalanine-Arginine [cytosol]
   Genes: SLC15A1 or SLC15A2 Closed in the default model.

2924. Transport of ArgProMet, Extracellular
   H+ [extracellular] + Arginyl-Prolyl-Methionine [extracellular] => H+ [cytosol] + Arginyl-Prolyl-Methionine [cytosol]
   Genes: SLC15A1 or SLC15A2 Closed in the default model.

2925. Transport of ArgProThr, Extracellular
   H+ [extracellular] + Arginyl-Prolyl-Threonine [extracellular] => H+ [cytosol] + Arginyl-Prolyl-Threonine [cytosol]
   Genes: SLC15A1 or SLC15A2 Closed in the default model.

2926. Transport of ArgSerSer, Extracellular
   H+ [extracellular] + Arginyl-Seryl-Serine [extracellular] => H+ [cytosol] + Arginyl-Seryl-Serine [cytosol]
   Genes: SLC15A1 or SLC15A2 Closed in the default model.

2927. Transport of ArgtyrVal, Extracellular
   H+ [extracellular] + Argtyrval [extracellular] => H+ [cytosol] + Argtyrval [cytosol]
   Genes: SLC15A1 or SLC15A2 Closed in the default model.

2928. Transport of ArgValCys, Extracellular
   H+ [extracellular] + Arginyl-Valyl-Cysteine [extracellular] => H+ [cytosol] + Arginyl-Valyl-Cysteine [cytosol]
   Genes: SLC15A1 or SLC15A2 Closed in the default model.

2929. Transport of ArgValTrp, Extracellular
   H+ [extracellular] + Arginyl-Valyl-Tryptophan [extracellular] => H+ [cytosol] + Arginyl-Valyl-Tryptophan [cytosol]
   Genes: SLC15A1 or SLC15A2 Closed in the default model.

2930. Transport of AsnAsnArg, Extracellular
   H+ [extracellular] + Asparaginyl-Asparaginyl-Arginine [extracellular] => H+ [cytosol] + Asparaginyl-Asparaginyl-Arginine [cytosol]
   Genes: SLC15A1 or SLC15A2 Closed in the default model.

2931. Transport of AsnCysCys, Extracellular
   H+ [extracellular] + Asparaginyl-Cysteinyl-Cysteine [extracellular] => H+ [cytosol] + Asparaginyl-Cysteinyl-Cysteine [cytosol]
   Genes: SLC15A1 or SLC15A2 Closed in the default model.

2932. Transport of AsnMetPro, Extracellular
   H+ [extracellular] + Asparaginyl-Methionyl-Proline [extracellular] => H+ [cytosol] + Asparaginyl-Methionyl-Proline [cytosol]
   Genes: SLC15A1 or SLC15A2 Closed in the default model.

2933. Transport of AsnPheAsp, Extracellular
   H+ [extracellular] + Asparaginyl-Phenylalanyl-Aspartate [extracellular] => H+ [cytosol] + Asparaginyl-Phenylalanyl-Aspartate [cytosol]
   Genes: SLC15A1 or SLC15A2 Closed in the default model.

2934. Transport of AsnPheCys, Extracellular
   H+ [extracellular] + Asparaginyl-Phenylalanyl-Cysteine [extracellular] => H+ [cytosol] + Asparaginyl-Phenylalanyl-Cysteine [cytosol]
   Genes: SLC15A1 or SLC15A2 Closed in the default model.

2935. Transport of AsntyrGly, Extracellular
   H+ [extracellular] + Asparaginyl-Tyrosyl-Glycine [extracellular] => H+ [cytosol] + Asparaginyl-Tyrosyl-Glycine [cytosol]
   Genes: SLC15A1 or SLC15A2 Closed in the default model.

2936. Transport of AsntyrPhe, Extracellular
   H+ [extracellular] + Asparaginyl-Tyrosyl-Phenylalanine [extracellular] => H+ [cytosol] + Asparaginyl-Tyrosyl-Phenylalanine [cytosol]
   Genes: SLC15A1 or SLC15A2 Closed in the default model.

2937. Transport of AsntyrThr, Extracellular
   H+ [extracellular] + Asparaginyl-Tyrosyl-Threonine [extracellular] => H+ [cytosol] + Asparaginyl-Tyrosyl-Threonine [cytosol]
   Genes: SLC15A1 or SLC15A2 Closed in the default model.

2938. Transport of AspAlaArg, Extracellular
   H+ [extracellular] + Asparaginyl-Alanyl-Arginine [extracellular] => H+ [cytosol] + Asparaginyl-Alanyl-Arginine [cytosol]
   Genes: SLC15A1 or SLC15A2 Closed in the default model.

2939. Transport of AspAsnGlu, Extracellular
   H+ [extracellular] + Aspartyl-Asparaginyl-Glutamate [extracellular] => H+ [cytosol] + Aspartyl-Asparaginyl-Glutamate [cytosol]
   Genes: SLC15A1 or SLC15A2 Closed in the default model.

2940. Transport of AspGlu, Extracellular
   H+ [extracellular] + Aspartyl-Glutamate [extracellular] => H+ [cytosol] + Aspartyl-Glutamate [cytosol]
   Genes: SLC15A1 or SLC15A2 Closed in the default model.

2941. Transport of AspGluPro, Extracellular
   H+ [extracellular] + Aspartyl-Glutamyl-Proline [extracellular] => H+ [cytosol] + Aspartyl-Glutamyl-Proline [cytosol]
   Genes: SLC15A1 or SLC15A2 Closed in the default model.

2942. Transport of AspGluTrp, Extracellular
   H+ [extracellular] + Aspartyl-Glutamyl-Tryptophan [extracellular] => H+ [cytosol] + Aspartyl-Glutamyl-Tryptophan [cytosol]
   Genes: SLC15A1 or SLC15A2 Closed in the default model.

2943. Transport of AspHisCys, Extracellular
   H+ [extracellular] + Aspartyl-Histidyl-Cysteine [extracellular] => H+ [cytosol] + Aspartyl-Histidyl-Cysteine [cytosol]
   Genes: SLC15A1 or SLC15A2 Closed in the default model.

2944. Transport of AspHisPro, Extracellular
   H+ [extracellular] + Aspartyl-Histidyl-Proline [extracellular] => H+ [cytosol] + Aspartyl-Histidyl-Proline [cytosol]
   Genes: SLC15A1 or SLC15A2 Closed in the default model.

2945. Transport of AspLysGlu, Extracellular
   H+ [extracellular] + Aspartyl-Lysyl-Glutamate [extracellular] => H+ [cytosol] + Aspartyl-Lysyl-Glutamate [cytosol]
   Genes: SLC15A1 or SLC15A2 Closed in the default model.

2946. Transport of AspLysHis, Extracellular
   H+ [extracellular] + Aspartyl-Lysyl-Histidine [extracellular] => H+ [cytosol] + Aspartyl-Lysyl-Histidine [cytosol]
   Genes: SLC15A1 or SLC15A2 Closed in the default model.

2947. Transport of AspMetAsp, Extracellular
   H+ [extracellular] + Aspartyl-Methionyl-Aspartate [extracellular] => H+ [cytosol] + Aspartyl-Methionyl-Aspartate [cytosol]
   Genes: SLC15A1 or SLC15A2 Closed in the default model.

2948. Transport of AspProLys, Extracellular
   H+ [extracellular] + Aspartyl-Prolyl-Lysine [extracellular] => H+ [cytosol] + Aspartyl-Prolyl-Lysine [cytosol]
   Genes: SLC15A1 or SLC15A2 Closed in the default model.

2949. Transport of AspValAsn, Extracellular
   H+ [extracellular] + Aspartyl-Valyl-Asparagine [extracellular] => H+ [cytosol] + Aspartyl-Valyl-Asparagine [cytosol]
   Genes: SLC15A1 or SLC15A2 Closed in the default model.

2950. Transport of CysAsnMet, Extracellular
   H+ [extracellular] + Cystyl-Asparaginyl-Methionine [extracellular] => H+ [cytosol] + Cystyl-Asparaginyl-Methionine [cytosol]
   Genes: SLC15A1 or SLC15A2 Closed in the default model.

2951. Transport of CysAspPhe, Extracellular
   H+ [extracellular] + Cystyl-Aspartyl-Phenylalanine [extracellular] => H+ [cytosol] + Cystyl-Aspartyl-Phenylalanine [cytosol]
   Genes: SLC15A1 or SLC15A2 Closed in the default model.

2952. Transport of CysCys, Extracellular
   H+ [extracellular] + Cystyl-Cysteine [extracellular] => H+ [cytosol] + Cystyl-Cysteine [cytosol]
   Genes: SLC15A1 or SLC15A2 Closed in the default model.

2953. Transport of CysGlnMet, Extracellular
   H+ [extracellular] + Cystyl-Glutaminyl-Methionine [extracellular] => H+ [cytosol] + Cystyl-Glutaminyl-Methionine [cytosol]
   Genes: SLC15A1 or SLC15A2 Closed in the default model.

2954. Transport of CysGluHis, Extracellular
   H+ [extracellular] + Cystyl-Glutamyl-Histidine [extracellular] => H+ [cytosol] + Cystyl-Glutamyl-Histidine [cytosol]
   Genes: SLC15A1 or SLC15A2 Closed in the default model.

2955. Transport of CysGluTrp, Extracellular
   H+ [extracellular] + Cystyl-Glutamyl-Tryptophan [extracellular] => H+ [cytosol] + Cystyl-Glutamyl-Tryptophan [cytosol]
   Genes: SLC15A1 or SLC15A2 Closed in the default model.

2956. Transport of CysLeuThr, Extracellular
   H+ [extracellular] + Cystyl-Leucyl-Threonine [extracellular] => H+ [cytosol] + Cystyl-Leucyl-Threonine [cytosol]
   Genes: SLC15A1 or SLC15A2 Closed in the default model.

2957. Transport of CysSerMet, Extracellular
   H+ [extracellular] + Cystyl-Seryl-Methionine [extracellular] => H+ [cytosol] + Cystyl-Seryl-Methionine [cytosol]
   Genes: SLC15A1 or SLC15A2 Closed in the default model.

2958. Transport of CystyrAsn, Extracellular
   H+ [extracellular] + Cystyl-Tyrosyl-Asparagine [extracellular] => H+ [cytosol] + Cystyl-Tyrosyl-Asparagine [cytosol]
   Genes: SLC15A1 or SLC15A2 Closed in the default model.

2959. Transport of GlnAsnGln, Extracellular
   H+ [extracellular] + Glutaminyl-Asparaginyl-Glutamine [extracellular] => H+ [cytosol] + Glutaminyl-Asparaginyl-Glutamine [cytosol]
   Genes: SLC15A1 or SLC15A2 Closed in the default model.

2960. Transport of GlnHisHis, Extracellular
   H+ [extracellular] + Glutaminyl-Histidyl-Histidine [extracellular] => H+ [cytosol] + Glutaminyl-Histidyl-Histidine [cytosol]
   Genes: SLC15A1 or SLC15A2 Closed in the default model.

2961. Transport of GlnHisLys, Extracellular
   H+ [extracellular] + Glutaminyl-Histidyl-Lysine [extracellular] => H+ [cytosol] + Glutaminyl-Histidyl-Lysine [cytosol]
   Genes: SLC15A1 or SLC15A2 Closed in the default model.

2962. Transport of GlnLysLys, Extracellular
   H+ [extracellular] + Glutaminyl-Lysyl-Lysine [extracellular] => H+ [cytosol] + Glutaminyl-Lysyl-Lysine [cytosol]
   Genes: SLC15A1 or SLC15A2 Closed in the default model.

2963. Transport of GlnLysTrp, Extracellular
   H+ [extracellular] + Glutaminyl-Lysyl-Tryptophan [extracellular] => H+ [cytosol] + Glutaminyl-Lysyl-Tryptophan [cytosol]
   Genes: SLC15A1 or SLC15A2 Closed in the default model.

2964. Transport of GlnProGlu, Extracellular
   H+ [extracellular] + Glutaminyl-Prolyl-Glutamate [extracellular] => H+ [cytosol] + Glutaminyl-Prolyl-Glutamate [cytosol]
   Genes: SLC15A1 or SLC15A2 Closed in the default model.

2965. Transport of GlnTrpGlu, Extracellular
   H+ [extracellular] + Glutaminyl-Tryptophanyl-Glutamate [extracellular] => H+ [cytosol] + Glutaminyl-Tryptophanyl-Glutamate [cytosol]
   Genes: SLC15A1 or SLC15A2 Closed in the default model.

2966. Transport of GlntyrLeu, Extracellular
   H+ [extracellular] + Glutaminyl-Tyrosyl-Leucine [extracellular] => H+ [cytosol] + Glutaminyl-Tyrosyl-Leucine [cytosol]
   Genes: SLC15A1 or SLC15A2 Closed in the default model.

2967. Transport of GluArgLeu, Extracellular
   H+ [extracellular] + Glutaminyl-Arginyl-Leucine [extracellular] => H+ [cytosol] + Glutaminyl-Arginyl-Leucine [cytosol]
   Genes: SLC15A1 or SLC15A2 Closed in the default model.

2968. Transport of GluAsnLeu, Extracellular
   H+ [extracellular] + Glutaminyl-Asparaginyl-Leucine [extracellular] => H+ [cytosol] + Glutaminyl-Asparaginyl-Leucine [cytosol]
   Genes: SLC15A1 or SLC15A2 Closed in the default model.

2969. Transport of GluGlu, Extracellular
   H+ [extracellular] + Glutamyl-Glutamate [extracellular] => H+ [cytosol] + Glutamyl-Glutamate [cytosol]
   Genes: SLC15A1 or SLC15A2 Closed in the default model.

2970. Transport of GluIleLys, Extracellular
   H+ [extracellular] + Glutamyl-Isoleucyl-Lysine [extracellular] => H+ [cytosol] + Glutamyl-Isoleucyl-Lysine [cytosol]
   Genes: SLC15A1 or SLC15A2 Closed in the default model.

2971. Transport of GluLeu, Extracellular
   H+ [extracellular] + Glutamyl-Leucine [extracellular] => H+ [cytosol] + Glutamyl-Leucine [cytosol]
   Genes: SLC15A1 or SLC15A2 Closed in the default model.

2972. Transport of GluMet, Extracellular
   H+ [extracellular] + Glutamyl-Methionine [extracellular] => H+ [cytosol] + Glutamyl-Methionine [cytosol]
   Genes: SLC15A1 or SLC15A2 Closed in the default model.

2973. Transport of GluMetHis, Extracellular
   H+ [extracellular] + Glutamyl-Methioninyl-Histidine [extracellular] => H+ [cytosol] + Glutamyl-Methioninyl-Histidine [cytosol]
   Genes: SLC15A1 or SLC15A2 Closed in the default model.

2974. Transport of GluThr, Extracellular
   H+ [extracellular] + Glutamyl-Threonine [extracellular] => H+ [cytosol] + Glutamyl-Threonine [cytosol]
   Genes: SLC15A1 or SLC15A2 Closed in the default model.

2975. Transport of GluThrLys, Extracellular
   H+ [extracellular] + Glutamyl-Threonyl-Lysine [extracellular] => H+ [cytosol] + Glutamyl-Threonyl-Lysine [cytosol]
   Genes: SLC15A1 or SLC15A2 Closed in the default model.

2976. Transport of GluTrpAla, Extracellular
   H+ [extracellular] + Glutamyl-Tryptophanyl-Alanine [extracellular] => H+ [cytosol] + Glutamyl-Tryptophanyl-Alanine [cytosol]
   Genes: SLC15A1 or SLC15A2 Closed in the default model.

2977. Transport of GlyHisAsn, Extracellular
   H+ [extracellular] + Glycyl-Histidyl-Asparagine [extracellular] => H+ [cytosol] + Glycyl-Histidyl-Asparagine [cytosol]
   Genes: SLC15A1 or SLC15A2 Closed in the default model.

2978. Transport of GlyHisLys, Extracellular
   H+ [extracellular] + Glycyl-Histidyl-Lysine [extracellular] => H+ [cytosol] + Glycyl-Histidyl-Lysine [cytosol]
   Genes: SLC15A1 or SLC15A2 Closed in the default model.

2979. Transport of GlyLysCys, Extracellular
   H+ [extracellular] + Glycyl-Lysyl-Cysteine [extracellular] => H+ [cytosol] + Glycyl-Lysyl-Cysteine [cytosol]
   Genes: SLC15A1 or SLC15A2 Closed in the default model.

2980. Transport of GlyLysPhe, Extracellular
   H+ [extracellular] + Glycyl-Lysyl-Phenylalanine [extracellular] => H+ [cytosol] + Glycyl-Lysyl-Phenylalanine [cytosol]
   Genes: SLC15A1 or SLC15A2 Closed in the default model.

2981. Transport of GlytyrLys, Extracellular
   H+ [extracellular] + Glycyl-Tyrosyl-Lysine [extracellular] => H+ [cytosol] + Glycyl-Tyrosyl-Lysine [cytosol]
   Genes: SLC15A1 or SLC15A2 Closed in the default model.

2982. Transport of GlyValHis, Extracellular
   H+ [extracellular] + Glycyl-Valyl-Histidine [extracellular] => H+ [cytosol] + Glycyl-Valyl-Histidine [cytosol]
   Genes: SLC15A1 or SLC15A2 Closed in the default model.

2983. Transport of HisArgCys, Extracellular
   H+ [extracellular] + Histidyl-Arginyl-Cysteine [extracellular] => H+ [cytosol] + Histidyl-Arginyl-Cysteine [cytosol]
   Genes: SLC15A1 or SLC15A2 Closed in the default model.

2984. Transport of HisArgSer, Extracellular
   H+ [extracellular] + Histidyl-Arginyl-Serine [extracellular] => H+ [cytosol] + Histidyl-Arginyl-Serine [cytosol]
   Genes: SLC15A1 or SLC15A2 Closed in the default model.

2985. Transport of HisAsp, Extracellular
   H+ [extracellular] + Histidyl-Aspartate [extracellular] => H+ [cytosol] + Histidyl-Aspartate [cytosol]
   Genes: SLC15A1 or SLC15A2 Closed in the default model.

2986. Transport of HisCysCys, Extracellular
   H+ [extracellular] + Histidyl-Cystyl-Cysteine [extracellular] => H+ [cytosol] + Histidyl-Cystyl-Cysteine [cytosol]
   Genes: SLC15A1 or SLC15A2 Closed in the default model.

2987. Transport of HisGlnAla, Extracellular
   H+ [extracellular] + Histidyl-Glutaminyl-Alanine [extracellular] => H+ [cytosol] + Histidyl-Glutaminyl-Alanine [cytosol]
   Genes: SLC15A1 or SLC15A2 Closed in the default model.

2988. Transport of HisGlu, Extracellular
   H+ [extracellular] + Histidyl-Glutamate [extracellular] => H+ [cytosol] + Histidyl-Glutamate [cytosol]
   Genes: SLC15A1 or SLC15A2 Closed in the default model.

2989. Transport of HisGluGln, Extracellular
   H+ [extracellular] + Histidyl-Glutamyl-Glutamine [extracellular] => H+ [cytosol] + Histidyl-Glutamyl-Glutamine [cytosol]
   Genes: SLC15A1 or SLC15A2 Closed in the default model.

2990. Transport of HisGlyLys, Extracellular
   H+ [extracellular] + Histidyl-Lysyl-Lysine [extracellular] => H+ [cytosol] + Histidyl-Lysyl-Lysine [cytosol]
   Genes: SLC15A1 or SLC15A2 Closed in the default model.

2991. Transport of HisHisLys, Extracellular
   H+ [extracellular] + Histidyl-Histidyl-Lysine [extracellular] => H+ [cytosol] + Histidyl-Histidyl-Lysine [cytosol]
   Genes: SLC15A1 or SLC15A2 Closed in the default model.

2992. Transport of HisLysAla, Extracellular
   H+ [extracellular] + Histidyl-Lysyl-Alanine [extracellular] => H+ [cytosol] + Histidyl-Lysyl-Alanine [cytosol]
   Genes: SLC15A1 or SLC15A2 Closed in the default model.

2993. Transport of HisLysGlu, Extracellular
   H+ [extracellular] + Histidyl-Lysyl-Glutamate [extracellular] => H+ [cytosol] + Histidyl-Lysyl-Glutamate [cytosol]
   Genes: SLC15A1 or SLC15A2 Closed in the default model.

2994. Transport of HisLysIle, Extracellular
   H+ [extracellular] + Histidyl-Lysyl-Isoleucine [extracellular] => H+ [cytosol] + Histidyl-Lysyl-Isoleucine [cytosol]
   Genes: SLC15A1 or SLC15A2 Closed in the default model.

2995. Transport of HisLysThr, Extracellular
   H+ [extracellular] + Histidyl-Lysyl-Threonine [extracellular] => H+ [cytosol] + Histidyl-Lysyl-Threonine [cytosol]
   Genes: SLC15A1 or SLC15A2 Closed in the default model.

2996. Transport of HisLysVal, Extracellular
   H+ [extracellular] + Histidyl-Lysyl-Valine [extracellular] => H+ [cytosol] + Histidyl-Lysyl-Valine [cytosol]
   Genes: SLC15A1 or SLC15A2 Closed in the default model.

2997. Transport of HisMet, Extracellular
   H+ [extracellular] + Histidyl-Methionine [extracellular] => H+ [cytosol] + Histidyl-Methionine [cytosol]
   Genes: SLC15A1 or SLC15A2 Closed in the default model.

2998. Transport of HisMetGln, Extracellular
   H+ [extracellular] + Histidyl-Methionyl-Glutamine [extracellular] => H+ [cytosol] + Histidyl-Methionyl-Glutamine [cytosol]
   Genes: SLC15A1 or SLC15A2 Closed in the default model.

2999. Transport of HisPheArg, Extracellular
   H+ [extracellular] + Histidyl-Phenylalanyl-Arginine [extracellular] => H+ [cytosol] + Histidyl-Phenylalanyl-Arginine [cytosol]
   Genes: SLC15A1 or SLC15A2 Closed in the default model.

3000. Transport of HisProLys, Extracellular
   H+ [extracellular] + Histidyl-Prolyl-Lysine [extracellular] => H+ [cytosol] + Histidyl-Prolyl-Lysine [cytosol]
   Genes: SLC15A1 or SLC15A2 Closed in the default model.

3001. Transport of HisTrpHis, Extracellular
   H+ [extracellular] + Histidyl-Tryptophanyl-Histidine [extracellular] => H+ [cytosol] + Histidyl-Tryptophanyl-Histidine [cytosol]
   Genes: SLC15A1 or SLC15A2 Closed in the default model.

3002. Transport of IleArgIle, Extracellular
   H+ [extracellular] + Isoleucyl-Arginyl-Isoleucine [extracellular] => H+ [cytosol] + Isoleucyl-Arginyl-Isoleucine [cytosol]
   Genes: SLC15A1 or SLC15A2 Closed in the default model.

3003. Transport of IleAsnHis, Extracellular
   H+ [extracellular] + Isoleucyl-Asparaginyl-Histidine [extracellular] => H+ [cytosol] + Isoleucyl-Asparaginyl-Histidine [cytosol]
   Genes: SLC15A1 or SLC15A2 Closed in the default model.

3004. Transport of IleAsp, Extracellular
   H+ [extracellular] + Isolecyl-Aspartate [extracellular] => H+ [cytosol] + Isolecyl-Aspartate [cytosol]
   Genes: SLC15A1 or SLC15A2 Closed in the default model.